Expression in an organism or community that the file does not name
Subsystem of iPfal17 (maureencarey/paradigm), a genome-scale metabolic model of an organism or community that the file does not name. It holds 3 reactions and 2 genes.

1. fldox_exp
   → flavodoxin_oxidized  (apicoplast)
   Genes: PFI1140w

2. acp_exp
   → apoprotein acyl carrier protein  (cytoplasm)
   Genes: PFB0385w

Boundary reactions, cytoplasm, enters the system: Reduced_thioredoxin.